One subsystem of Lactobacillus rhamnosus strain 769_LRHA (Tjmoutinho/Lactobacillus), a genome-scale metabolic model of Lacticaseibacillus rhamnosus: 12 reactions and 8 genes.
The model file names no subsystems; reactions are grouped by the subsystem or pathway that their identifiers have in BiGG, VMH, KEGG or MetaCyc, so a group may be only a fragment of its pathway.

1. ATP:L-glutamate 5-phosphotransferase, EC 2.7.2.11
   ATP + L-Glutamate <-> ADP + L-Glutamyl 5-phosphate  (cytosol)
   Genes: 47715__SBML_DOToSBML_DOT__peg_._2555

2. L-glutamate-5-semialdehyde:NADP+ 5-oxidoreductase (phosphorylating), EC 1.2.1.41
   NADPH + H+ + L-Glutamyl 5-phosphate -> NADP + Phosphate + L-Glutamate5-semialdehyde  (cytosol)
   Genes: 47715__SBML_DOToSBML_DOT__peg_._2554

3. L-glutamate 5-semialdehyde dehydratase (spontaneous)
   L-Glutamate5-semialdehyde -> H2O + H+ + 1-Pyrroline-5-carboxylate  (cytosol)

4. L-Proline:NADP+ 5-oxidoreductase, EC 1.5.1.2
   NADP + L-Proline <-> NADPH + 2 H+ + 1-Pyrroline-5-carboxylate  (cytosol)
   Genes: 47715__SBML_DOToSBML_DOT__peg_._771

5. L-Proline:NAD+ 5-oxidoreductase, EC 1.5.1.2
   NAD + L-Proline <-> NADH + 2 H+ + 1-Pyrroline-5-carboxylate  (cytosol)
   Genes: 47715__SBML_DOToSBML_DOT__peg_._771

6. L-Ornithine:2-oxo-acid aminotransferase, EC 2.6.1.13
   L-Glutamate + L-Glutamate5-semialdehyde -> 2-Oxoglutarate + Ornithine  (cytosol)

7. L-ornithine carboxy-lyase (putrescine-forming), EC 4.1.1.17
   Ornithine + H+ -> CO2 + Putrescine  (cytosol)
   Genes: 47715__SBML_DOToSBML_DOT__peg_._1708 or 47715__SBML_DOToSBML_DOT__peg_._684

8. L-Arginine:4-aminobutanoate amidinotransferase, EC 2.1.4.1
   L-Arginine + GABA <-> Ornithine + 4-Guanidinobutanoate  (cytosol)
   Genes: 47715__SBML_DOToSBML_DOT__peg_._264

9. gamma-glutamyl-gamma aminobutyric acid dehydrogenase, EC 1.2.1.-
   H2O + NADP + gamma-glutamyl-gamma-butyraldehyde -> NADPH + 2 H+ + gamma-Glutamyl-GABA  (cytosol)
   Genes: 47715__SBML_DOToSBML_DOT__peg_._680

10. 4-Guanidinobutanamide amidohydrolase, EC 3.5.1.4
   H2O + 4-Guanidinobutanamide -> NH3 + 4-Guanidinobutanoate  (cytosol)
   Genes: 47715__SBML_DOToSBML_DOT__peg_._1448

11. 4-aminobutanal:NAD+ 1-oxidoreductase, EC 1.2.1.-, 1.2.1.19, 1.2.1.3
   H2O + NAD + 4-Aminobutanal -> NADH + 2 H+ + GABA  (cytosol)
   Genes: 47715__SBML_DOToSBML_DOT__peg_._680

12. rxn05126, EC 1.2.1.-
   H2O + NAD + gamma-glutamyl-gamma-butyraldehyde -> NADH + 2 H+ + gamma-Glutamyl-GABA  (cytosol)
   Genes: 47715__SBML_DOToSBML_DOT__peg_._680

Subsystem: Arginine and proline metabolism